Propanoate metabolism in Ligilactobacillus agilis DSM 20509
Subsystem of Lactobacillus agilis DSM 20509 (Tjmoutinho/Lactobacillus), a genome-scale metabolic model of Ligilactobacillus agilis DSM 20509. It holds 8 reactions and 11 genes.
The model file names no subsystems; reactions are grouped by the subsystem or pathway that their identifiers have in BiGG, VMH, KEGG or MetaCyc, so a group may be only a fragment of its pathway.

reaction | equation | compartment | EC | gene rule | PMID
rxn00678_c: (S)-2-Methyl-3-oxopropanoyl-CoA:pyruvate carboxyltransferase | Pyruvate + D-methylmalonyl-CoA ⇌ Oxaloacetate + Propionyl-CoA | cytosol | 2.1.3.1 | 1423718_._3_._peg_._1293 | -
rxn00258_c: Malonyl-CoA:pyruvate carboxytransferase | Pyruvate + Malonyl-CoA ⇌ Acetyl-CoA + Oxaloacetate | cytosol | 2.1.3.1 | 1423718_._3_._peg_._1293 | -
rxn04794_c: propanoyl-CoA:formate C-propanoyltransferase | CoA + 2-Oxobutyrate ⇌ Formate + Propionyl-CoA | cytosol | 2.3.1.-, 2.3.1.54 | 1423718_._3_._peg_._1436 or 1423718_._3_._peg_._2018 | -
rxn00670_c: propanoyl-CoA:phosphate propanoyltransferase | Phosphate + Propionyl-CoA ⇌ CoA + Propionyl phosphate | cytosol | 2.3.1.-, 2.3.1.222, 2.3.1.8 | 1423718_._3_._peg_._540 | -
rxn00985_c: ATP:propanoate phosphotransferase | ATP + Propionate ⇌ ADP + Propionyl phosphate | cytosol | 2.7.2.1, 2.7.2.15 | 1423718_._3_._peg_._1755 or 1423718_._3_._peg_._2100 or 1423718_._3_._peg_._606 | -
rxn00532_c: 3-oxopropanoate:NADP+ oxidoreductase (CoA-malonylating) | NADP + CoA + 3-Oxopropanoate ⇌ NADPH + H+ + Malonyl-CoA | cytosol | 1.2.1.-, 1.2.1.18, 1.2.1.75 | 1423718_._3_._peg_._1717 | -
rxn01995_c: (S)-Methylmalonyl-CoA hydrolase | H2O + D-methylmalonyl-CoA ⇌ CoA + H+ + Methylmalonate | cytosol | 3.1.2.17 | 1423718_._3_._peg_._1624 | -
rxn00741_c: 2-Hydroxybutyrate:NAD+ oxidoreductase | NAD + 2-Hydroxybutyrate ⇌ NADH + H+ + 2-Oxobutyrate | cytosol | 1.1.1.27 | 1423718_._3_._peg_._1505 or 1423718_._3_._peg_._796 | -